AGORA2 Bacillus cereus VD045: Galactose metabolism
Organism: Bacillus cereus VD045
8 reactions and 20 genes.

reaction | equation | compartment | EC | gene rule | PMID
DDPGALA: 2-dehydro-3-deoxy-6-phosphogalactonate aldolase | 2-Dehydro-3-deoxy-D-galactonate 6-phosphate ⇌ Glyceraldehyde 3-phosphate + Pyruvate | cytosol | 4.1.2.21 | IIE_RS24345 or WP_000358062.1 | -
GALT: Galactose-1-Phosphate Uridylyltransferase | D-galactopyranose 1-phosphate + proton + UTP ⇌ Diphosphate + UDP-D-galactose(2-) | cytosol | 2.7.7.10, 2.7.7.64 | IIE_RS29910 | -
UDPG4E: UDPglucose 4-Epimerase | UDPglucose ⇌ UDP-D-galactose(2-) | cytosol | 5.1.3.2 | IIE_RS27665 or WP_001230820.1 or IIE_RS22835 or WP_000723149.1 or WP_002164601.1 or IIE_RS08460 or WP_000996541.1 or IIE_RS23770 | -
GALU: UTP-Glucose-1-Phosphate Uridylyltransferase | D-Glucose 1-phosphate + proton + UTP ⇌ Diphosphate + UDPglucose | cytosol | 2.7.7.9 | IIE_RS22895 or WP_002097988.1 or IIE_RS21260 or WP_000757786.1 | -
KLGH: 3-Ketolactose galactohydrolase | 3-Ketolactose + Water ⇌ 3-Keto-beta-D-galactose + beta D-glucose | cytosol | - | IIE_RS27660 or IIE_RS27110 or IIE_RS27690 | -
LACZ: b-galactosidase | Water + Lactose → D-Galactose + D-glucose | cytosol | 3.2.1.23 | (IIE_RS27660 or IIE_RS27110 or IIE_RS27690) or (IIE_RS27690 or IIE_RS27110 or IIE_RS27660) | -
LGALOR: L-galactose:NAD+ 1-oxidoreductase | L-Galactose + Nicotinamide adenine dinucleotide ⇌ L-Galactono-1,4-lactone + proton + Nicotinamide adenine dinucleotide - reduced | cytosol | - | WP_000747210.1 | -
LHAH: 1,4-Lactone hydroxyacylhydrolase | 1,4-Lactone + Water ⇌ 4-Hydroxyacid + proton | cytosol | - | WP_001254073.1 | -